AGORA2 Salmonella enterica subsp enterica serovar Agona str 65 H 72: Primary amine metabolism
Organism: Salmonella enterica subsp enterica serovar Agona str 65 H 72
3 reactions and 3 genes.

- p-Hydroxyphenylethanolamine ⇌ (4-hydroxyphenyl)acetaldehyde + Ammonium in the cytosol. Octopamine hydro-lyase (deaminating), encoded by WP_001530644.1 or SA65_RS28330.
- FAD + H2O + trimethylamine → FADH2 + H+ + Trimethylamine N-oxide in the cytosol. NADH:trimethylamine-N-oxide oxidoreductase, irreversible, encoded by SA65_RS24115.
- 2 H+ + NADH + Trimethylamine N-oxide → H2O + NAD+ + trimethylamine in the cytosol. NADH:trimethylamine-N-oxide oxidorductase, irreversible, encoded by SA65_RS24115.